Model Exported from COBRA Toolbox (hongzhonglu/yeast_GEM_multi_omics_analysis): Inositol phosphate metabolism
Organism: Saccharomyces cerevisiae S288C
127 reactions and 13 genes.

reaction | equation | compartment | EC | gene rule | PMID
r_0073: 4PP-IP5 depyrophosphorylation to IP6 | 4-diphospho-1D-myo-inositol pentakisphosphate + H2O → H+ + myo-inositol hexakisphosphate + phosphate | cytoplasm | - | VIP1 or DDP1 | -
r_0082: 5-diphosphoinositol-1,2,3,4,6-pentakisphosphate diphosphohydrolase | 5-diphospho-1D-myo-inositol pentakisphosphate + H2O → H+ + myo-inositol hexakisphosphate + phosphate | cytoplasm | - | DDP1 | -
r_0092: 6PP-IP5 depyrophosphorylation to IP6 | 6-diphospho-1D-myo-inositol pentakisphosphate + H2O → H+ + myo-inositol hexakisphosphate + phosphate | cytoplasm | - | VIP1 or DDP1 | -
r_0357: diphosphoinositol-1,3,4,6-tetrakisphosphate diphosphohydrolase | 5,6-bis(diphospho)-1D-myo-inositol tetrakisphosphate + 3 H2O → 3 H+ + myo-inositol 1,3,4,5,6-pentakisphosphate + 3 phosphate | cytoplasm | - | DDP1 | -
r_0571: inositol-1,3,4,5,6-pentakisphosphate 2-kinase | ATP + myo-inositol 1,3,4,5,6-pentakisphosphate → ADP + H+ + myo-inositol hexakisphosphate | cytoplasm | - | IPK1 | -
r_0758: myo-inositol-1-phosphate synthase | D-glucose 6-phosphate → 1D-myo-inositol 1-phosphate | cytoplasm | - | INO1 | -
r_0757: myo-inositol 1-phosphatase | 1D-myo-inositol 1-phosphate + H2O → myo-inositol + phosphate | cytoplasm | - | INM2 or INM1 | -
r_2454: PI synthase (1-16:0, 2-16:1), ER membrane | CDP-diacylglycerol (1-16:0, 2-16:1) + myo-inositol → 2 H+ + CMP + 1-phosphatidyl-1D-myo-inositol (1-16:0, 2-16:1) | cytoplasm | - | PIS1 | -
r_2455: PI synthase (1-16:1, 2-16:1), ER membrane | CDP-diacylglycerol (1-16:1, 2-16:1) + myo-inositol → 2 H+ + CMP + 1-phosphatidyl-1D-myo-inositol (1-16:1, 2-16:1) | cytoplasm | - | PIS1 | -
r_2456: PI synthase (1-18:0, 2-16:1), ER membrane | CDP-diacylglycerol (1-18:0, 2-16:1) + myo-inositol → 2 H+ + CMP + 1-phosphatidyl-1D-myo-inositol (1-18:0, 2-16:1) | cytoplasm | - | PIS1 | -
r_2457: PI synthase (1-18:1, 2-16:1), ER membrane | CDP-diacylglycerol (1-18:1, 2-16:1) + myo-inositol → 2 H+ + CMP + 1-phosphatidyl-1D-myo-inositol (1-18:1, 2-16:1) | cytoplasm | - | PIS1 | -
r_2458: PI synthase (1-16:0, 2-18:1), ER membrane | CDP-diacylglycerol (1-16:0, 2-18:1) + myo-inositol → 2 H+ + CMP + 1-phosphatidyl-1D-myo-inositol (1-16:0, 2-18:1) | cytoplasm | - | PIS1 | -
r_2459: PI synthase (1-16:1, 2-18:1), ER membrane | CDP-diacylglycerol (1-16:1, 2-18:1) + myo-inositol → 2 H+ + CMP + 1-phosphatidyl-1D-myo-inositol (1-16:1, 2-18:1) | cytoplasm | - | PIS1 | -
r_2460: PI synthase (1-18:0, 2-18:1), ER membrane | CDP-diacylglycerol (1-18:0, 2-18:1) + myo-inositol → 2 H+ + CMP + 1-phosphatidyl-1D-myo-inositol (1-18:0, 2-18:1) | cytoplasm | - | PIS1 | -
r_2461: PI synthase (1-18:1, 2-18:1), ER membrane | CDP-diacylglycerol (1-18:1, 2-18:1) + myo-inositol → 2 H+ + CMP + 1-phosphatidyl-1D-myo-inositol (1-18:1, 2-18:1) | cytoplasm | - | PIS1 | -
r_2860: PI 4-P 5-kinase (1-16:0, 2-16:1), nucleus | ATP + H+ + 1-phosphatidyl-1D-myo-inositol 4-phosphate (1-16:0, 2-16:1) → ADP + 1-phosphatidyl-1D-myo-inositol 4,5-bisphosphate (1-16:0, 2-16:1) | cytoplasm | - | MSS4 | -
r_2861: PI 4-P 5-kinase (1-16:1, 2-16:1), nucleus | ATP + H+ + 1-phosphatidyl-1D-myo-inositol 4-phosphate (1-16:1, 2-16:1) → ADP + 1-phosphatidyl-1D-myo-inositol 4,5-bisphosphate (1-16:1, 2-16:1) | cytoplasm | - | MSS4 | -
r_2862: PI 4-P 5-kinase (1-18:0, 2-16:1), nucleus | ATP + H+ + 1-phosphatidyl-1D-myo-inositol 4-phosphate (1-18:0, 2-16:1) → ADP + 1-phosphatidyl-1D-myo-inositol 4,5-bisphosphate (1-18:0, 2-16:1) | cytoplasm | - | MSS4 | -
r_2863: PI 4-P 5-kinase (1-18:1, 2-16:1), nucleus | ATP + H+ + 1-phosphatidyl-1D-myo-inositol 4-phosphate (1-18:1, 2-16:1) → ADP + 1-phosphatidyl-1D-myo-inositol 4,5-bisphosphate (1-18:1, 2-16:1) | cytoplasm | - | MSS4 | -
r_2864: PI 4-P 5-kinase (1-16:0, 2-18:1), nucleus | ATP + H+ + 1-phosphatidyl-1D-myo-inositol 4-phosphate (1-16:0, 2-18:1) → ADP + 1-phosphatidyl-1D-myo-inositol 4,5-bisphosphate (1-16:0, 2-18:1) | cytoplasm | - | MSS4 | -
r_2865: PI 4-P 5-kinase (1-16:1, 2-18:1), nucleus | ATP + H+ + 1-phosphatidyl-1D-myo-inositol 4-phosphate (1-16:1, 2-18:1) → ADP + 1-phosphatidyl-1D-myo-inositol 4,5-bisphosphate (1-16:1, 2-18:1) | cytoplasm | - | MSS4 | -
r_2866: PI 4-P 5-kinase (1-18:0, 2-18:1), nucleus | ATP + H+ + 1-phosphatidyl-1D-myo-inositol 4-phosphate (1-18:0, 2-18:1) → ADP + 1-phosphatidyl-1D-myo-inositol 4,5-bisphosphate (1-18:0, 2-18:1) | cytoplasm | - | MSS4 | -
r_2867: PI 4-P 5-kinase (1-18:1, 2-18:1), nucleus | ATP + H+ + 1-phosphatidyl-1D-myo-inositol 4-phosphate (1-18:1, 2-18:1) → ADP + 1-phosphatidyl-1D-myo-inositol 4,5-bisphosphate (1-18:1, 2-18:1) | cytoplasm | - | MSS4 | -
r_3128: PI 3-P phosphatase (1-16:0, 2-16:1), ER membrane | H2O + 1-phosphatidyl-1D-myo-inositol 3-phosphate (1-16:0, 2-16:1) → 2 H+ + phosphate + 1-phosphatidyl-1D-myo-inositol (1-16:0, 2-16:1) | cytoplasm | - | SAC1 | -
r_3129: PI 3-P phosphatase (1-16:1, 2-16:1), ER membrane | H2O + 1-phosphatidyl-1D-myo-inositol 3-phosphate (1-16:1, 2-16:1) → 2 H+ + phosphate + 1-phosphatidyl-1D-myo-inositol (1-16:1, 2-16:1) | cytoplasm | - | SAC1 | -
r_3130: PI 3-P phosphatase (1-18:0, 2-16:1), ER membrane | H2O + 1-phosphatidyl-1D-myo-inositol 3-phosphate (1-18:0, 2-16:1) → 2 H+ + phosphate + 1-phosphatidyl-1D-myo-inositol (1-18:0, 2-16:1) | cytoplasm | - | SAC1 | -
r_3131: PI 3-P phosphatase (1-18:1, 2-16:1), ER membrane | H2O + 1-phosphatidyl-1D-myo-inositol 3-phosphate (1-18:1, 2-16:1) → 2 H+ + phosphate + 1-phosphatidyl-1D-myo-inositol (1-18:1, 2-16:1) | cytoplasm | - | SAC1 | -
r_3132: PI 3-P phosphatase (1-16:0, 2-18:1), ER membrane | H2O + 1-phosphatidyl-1D-myo-inositol 3-phosphate (1-16:0, 2-18:1) → 2 H+ + phosphate + 1-phosphatidyl-1D-myo-inositol (1-16:0, 2-18:1) | cytoplasm | - | SAC1 | -
r_3133: PI 3-P phosphatase (1-16:1, 2-18:1), ER membrane | H2O + 1-phosphatidyl-1D-myo-inositol 3-phosphate (1-16:1, 2-18:1) → 2 H+ + phosphate + 1-phosphatidyl-1D-myo-inositol (1-16:1, 2-18:1) | cytoplasm | - | SAC1 | -
r_3134: PI 3-P phosphatase (1-18:0, 2-18:1), ER membrane | H2O + 1-phosphatidyl-1D-myo-inositol 3-phosphate (1-18:0, 2-18:1) → 2 H+ + phosphate + 1-phosphatidyl-1D-myo-inositol (1-18:0, 2-18:1) | cytoplasm | - | SAC1 | -
r_3135: PI 3-P phosphatase (1-18:1, 2-18:1), ER membrane | H2O + 1-phosphatidyl-1D-myo-inositol 3-phosphate (1-18:1, 2-18:1) → 2 H+ + phosphate + 1-phosphatidyl-1D-myo-inositol (1-18:1, 2-18:1) | cytoplasm | - | SAC1 | -
r_3136: PI 3-P phosphatase (1-16:0, 2-16:1), Golgi membrane | H2O + 1-phosphatidyl-1D-myo-inositol 3-phosphate (1-16:0, 2-16:1) → phosphate + 2 H+ + 1-phosphatidyl-1D-myo-inositol (1-16:0, 2-16:1) | cytoplasm | - | SAC1 | -
r_3137: PI 3-P phosphatase (1-16:1, 2-16:1), Golgi membrane | H2O + 1-phosphatidyl-1D-myo-inositol 3-phosphate (1-16:1, 2-16:1) → phosphate + 2 H+ + 1-phosphatidyl-1D-myo-inositol (1-16:1, 2-16:1) | cytoplasm | - | SAC1 | -
r_3138: PI 3-P phosphatase (1-18:0, 2-16:1), Golgi membrane | H2O + 1-phosphatidyl-1D-myo-inositol 3-phosphate (1-18:0, 2-16:1) → phosphate + 2 H+ + 1-phosphatidyl-1D-myo-inositol (1-18:0, 2-16:1) | cytoplasm | - | SAC1 | -
r_3139: PI 3-P phosphatase (1-18:1, 2-16:1), Golgi membrane | H2O + 1-phosphatidyl-1D-myo-inositol 3-phosphate (1-18:1, 2-16:1) → phosphate + 2 H+ + 1-phosphatidyl-1D-myo-inositol (1-18:1, 2-16:1) | cytoplasm | - | SAC1 | -
r_3140: PI 3-P phosphatase (1-16:0, 2-18:1), Golgi membrane | H2O + 1-phosphatidyl-1D-myo-inositol 3-phosphate (1-16:0, 2-18:1) → phosphate + 2 H+ + 1-phosphatidyl-1D-myo-inositol (1-16:0, 2-18:1) | cytoplasm | - | SAC1 | -
r_3141: PI 3-P phosphatase (1-16:1, 2-18:1), Golgi membrane | H2O + 1-phosphatidyl-1D-myo-inositol 3-phosphate (1-16:1, 2-18:1) → phosphate + 2 H+ + 1-phosphatidyl-1D-myo-inositol (1-16:1, 2-18:1) | cytoplasm | - | SAC1 | -
r_3142: PI 3-P phosphatase (1-18:0, 2-18:1), Golgi membrane | H2O + 1-phosphatidyl-1D-myo-inositol 3-phosphate (1-18:0, 2-18:1) → phosphate + 2 H+ + 1-phosphatidyl-1D-myo-inositol (1-18:0, 2-18:1) | cytoplasm | - | SAC1 | -
r_3143: PI 3-P phosphatase (1-18:1, 2-18:1), Golgi membrane | H2O + 1-phosphatidyl-1D-myo-inositol 3-phosphate (1-18:1, 2-18:1) → phosphate + 2 H+ + 1-phosphatidyl-1D-myo-inositol (1-18:1, 2-18:1) | cytoplasm | - | SAC1 | -
r_3160: PI 4-P phosphatase (1-16:0, 2-16:1), ER membrane | H2O + 1-phosphatidyl-1D-myo-inositol 4-phosphate (1-16:0, 2-16:1) → 2 H+ + phosphate + 1-phosphatidyl-1D-myo-inositol (1-16:0, 2-16:1) | cytoplasm | - | SAC1 | -
r_3161: PI 4-P phosphatase (1-16:1, 2-16:1), ER membrane | H2O + 1-phosphatidyl-1D-myo-inositol 4-phosphate (1-16:1, 2-16:1) → 2 H+ + phosphate + 1-phosphatidyl-1D-myo-inositol (1-16:1, 2-16:1) | cytoplasm | - | SAC1 | -
r_3162: PI 4-P phosphatase (1-18:0, 2-16:1), ER membrane | H2O + 1-phosphatidyl-1D-myo-inositol 4-phosphate (1-18:0, 2-16:1) → 2 H+ + phosphate + 1-phosphatidyl-1D-myo-inositol (1-18:0, 2-16:1) | cytoplasm | - | SAC1 | -
r_3163: PI 4-P phosphatase (1-18:1, 2-16:1), ER membrane | H2O + 1-phosphatidyl-1D-myo-inositol 4-phosphate (1-18:1, 2-16:1) → 2 H+ + phosphate + 1-phosphatidyl-1D-myo-inositol (1-18:1, 2-16:1) | cytoplasm | - | SAC1 | -
r_3164: PI 4-P phosphatase (1-16:0, 2-18:1), ER membrane | H2O + 1-phosphatidyl-1D-myo-inositol 4-phosphate (1-16:0, 2-18:1) → 2 H+ + phosphate + 1-phosphatidyl-1D-myo-inositol (1-16:0, 2-18:1) | cytoplasm | - | SAC1 | -
r_3165: PI 4-P phosphatase (1-16:1, 2-18:1), ER membrane | H2O + 1-phosphatidyl-1D-myo-inositol 4-phosphate (1-16:1, 2-18:1) → 2 H+ + phosphate + 1-phosphatidyl-1D-myo-inositol (1-16:1, 2-18:1) | cytoplasm | - | SAC1 | -
r_3166: PI 4-P phosphatase (1-18:0, 2-18:1), ER membrane | H2O + 1-phosphatidyl-1D-myo-inositol 4-phosphate (1-18:0, 2-18:1) → 2 H+ + phosphate + 1-phosphatidyl-1D-myo-inositol (1-18:0, 2-18:1) | cytoplasm | - | SAC1 | -
r_3167: PI 4-P phosphatase (1-18:1, 2-18:1), ER membrane | H2O + 1-phosphatidyl-1D-myo-inositol 4-phosphate (1-18:1, 2-18:1) → 2 H+ + phosphate + 1-phosphatidyl-1D-myo-inositol (1-18:1, 2-18:1) | cytoplasm | - | SAC1 | -
r_3168: PI 4-P phosphatase (1-16:0, 2-16:1), Golgi membrane | H2O + 1-phosphatidyl-1D-myo-inositol 4-phosphate (1-16:0, 2-16:1) → phosphate + 2 H+ + 1-phosphatidyl-1D-myo-inositol (1-16:0, 2-16:1) | cytoplasm | - | SAC1 | -
r_3169: PI 4-P phosphatase (1-16:1, 2-16:1), Golgi membrane | H2O + 1-phosphatidyl-1D-myo-inositol 4-phosphate (1-16:1, 2-16:1) → phosphate + 2 H+ + 1-phosphatidyl-1D-myo-inositol (1-16:1, 2-16:1) | cytoplasm | - | SAC1 | -
r_3170: PI 4-P phosphatase (1-18:0, 2-16:1), Golgi membrane | H2O + 1-phosphatidyl-1D-myo-inositol 4-phosphate (1-18:0, 2-16:1) → phosphate + 2 H+ + 1-phosphatidyl-1D-myo-inositol (1-18:0, 2-16:1) | cytoplasm | - | SAC1 | -
r_3171: PI 4-P phosphatase (1-18:1, 2-16:1), Golgi membrane | H2O + 1-phosphatidyl-1D-myo-inositol 4-phosphate (1-18:1, 2-16:1) → phosphate + 2 H+ + 1-phosphatidyl-1D-myo-inositol (1-18:1, 2-16:1) | cytoplasm | - | SAC1 | -
r_3172: PI 4-P phosphatase (1-16:0, 2-18:1), Golgi membrane | H2O + 1-phosphatidyl-1D-myo-inositol 4-phosphate (1-16:0, 2-18:1) → phosphate + 2 H+ + 1-phosphatidyl-1D-myo-inositol (1-16:0, 2-18:1) | cytoplasm | - | SAC1 | -
r_3173: PI 4-P phosphatase (1-16:1, 2-18:1), Golgi membrane | H2O + 1-phosphatidyl-1D-myo-inositol 4-phosphate (1-16:1, 2-18:1) → phosphate + 2 H+ + 1-phosphatidyl-1D-myo-inositol (1-16:1, 2-18:1) | cytoplasm | - | SAC1 | -
r_3174: PI 4-P phosphatase (1-18:0, 2-18:1), Golgi membrane | H2O + 1-phosphatidyl-1D-myo-inositol 4-phosphate (1-18:0, 2-18:1) → phosphate + 2 H+ + 1-phosphatidyl-1D-myo-inositol (1-18:0, 2-18:1) | cytoplasm | - | SAC1 | -
r_3175: PI 4-P phosphatase (1-18:1, 2-18:1), Golgi membrane | H2O + 1-phosphatidyl-1D-myo-inositol 4-phosphate (1-18:1, 2-18:1) → phosphate + 2 H+ + 1-phosphatidyl-1D-myo-inositol (1-18:1, 2-18:1) | cytoplasm | - | SAC1 | -
r_3176: PI 3,5-P2 phosphatase (1-16:0, 2-16:1), cell envelope | H2O + 1-phosphatidyl-1D-myo-inositol 3,5-bisphosphate (1-16:0, 2-16:1) → 2 H+ + 1-phosphatidyl-1D-myo-inositol 3-phosphate (1-16:0, 2-16:1) + phosphate | cytoplasm | - | INP52 or INP53 | -
r_3112: PI 3-P phosphatase (1-16:0, 2-16:1), cell envelope | H2O + 1-phosphatidyl-1D-myo-inositol 3-phosphate (1-16:0, 2-16:1) → 2 H+ + 1-phosphatidyl-1D-myo-inositol (1-16:0, 2-16:1) + phosphate | cytoplasm | - | INP52 or INP53 | -
r_3177: PI 3,5-P2 phosphatase (1-16:1, 2-16:1), cell envelope | H2O + 1-phosphatidyl-1D-myo-inositol 3,5-bisphosphate (1-16:1, 2-16:1) → 2 H+ + phosphate + 1-phosphatidyl-1D-myo-inositol 3-phosphate (1-16:1, 2-16:1) | cytoplasm | - | INP52 or INP53 | -
r_3113: PI 3-P phosphatase (1-16:1, 2-16:1), cell envelope | H2O + 1-phosphatidyl-1D-myo-inositol 3-phosphate (1-16:1, 2-16:1) → 2 H+ + 1-phosphatidyl-1D-myo-inositol (1-16:1, 2-16:1) + phosphate | cytoplasm | - | INP52 or INP53 | -
r_3178: PI 3,5-P2 phosphatase (1-18:0, 2-16:1), cell envelope | H2O + 1-phosphatidyl-1D-myo-inositol 3,5-bisphosphate (1-18:0, 2-16:1) → 2 H+ + phosphate + 1-phosphatidyl-1D-myo-inositol 3-phosphate (1-18:0, 2-16:1) | cytoplasm | - | INP52 or INP53 | -
r_3114: PI 3-P phosphatase (1-18:0, 2-16:1), cell envelope | H2O + 1-phosphatidyl-1D-myo-inositol 3-phosphate (1-18:0, 2-16:1) → 2 H+ + 1-phosphatidyl-1D-myo-inositol (1-18:0, 2-16:1) + phosphate | cytoplasm | - | INP52 or INP53 | -
r_3179: PI 3,5-P2 phosphatase (1-18:1, 2-16:1), cell envelope | H2O + 1-phosphatidyl-1D-myo-inositol 3,5-bisphosphate (1-18:1, 2-16:1) → 2 H+ + phosphate + 1-phosphatidyl-1D-myo-inositol 3-phosphate (1-18:1, 2-16:1) | cytoplasm | - | INP52 or INP53 | -
r_3115: PI 3-P phosphatase (1-18:1, 2-16:1), cell envelope | H2O + 1-phosphatidyl-1D-myo-inositol 3-phosphate (1-18:1, 2-16:1) → 2 H+ + 1-phosphatidyl-1D-myo-inositol (1-18:1, 2-16:1) + phosphate | cytoplasm | - | INP52 or INP53 | -
r_3180: PI 3,5-P2 phosphatase (1-16:0, 2-18:1), cell envelope | H2O + 1-phosphatidyl-1D-myo-inositol 3,5-bisphosphate (1-16:0, 2-18:1) → 2 H+ + phosphate + 1-phosphatidyl-1D-myo-inositol 3-phosphate (1-16:0, 2-18:1) | cytoplasm | - | INP52 or INP53 | -
r_3116: PI 3-P phosphatase (1-16:0, 2-18:1), cell envelope | H2O + 1-phosphatidyl-1D-myo-inositol 3-phosphate (1-16:0, 2-18:1) → 2 H+ + 1-phosphatidyl-1D-myo-inositol (1-16:0, 2-18:1) + phosphate | cytoplasm | - | INP52 or INP53 | -
r_3181: PI 3,5-P2 phosphatase (1-16:1, 2-18:1), cell envelope | H2O + 1-phosphatidyl-1D-myo-inositol 3,5-bisphosphate (1-16:1, 2-18:1) → 2 H+ + phosphate + 1-phosphatidyl-1D-myo-inositol 3-phosphate (1-16:1, 2-18:1) | cytoplasm | - | INP52 or INP53 | -
r_3117: PI 3-P phosphatase (1-16:1, 2-18:1), cell envelope | H2O + 1-phosphatidyl-1D-myo-inositol 3-phosphate (1-16:1, 2-18:1) → 2 H+ + 1-phosphatidyl-1D-myo-inositol (1-16:1, 2-18:1) + phosphate | cytoplasm | - | INP52 or INP53 | -
r_3182: PI 3,5-P2 phosphatase (1-18:0, 2-18:1), cell envelope | H2O + 1-phosphatidyl-1D-myo-inositol 3,5-bisphosphate (1-18:0, 2-18:1) → 2 H+ + phosphate + 1-phosphatidyl-1D-myo-inositol 3-phosphate (1-18:0, 2-18:1) | cytoplasm | - | INP52 or INP53 | -
r_3118: PI 3-P phosphatase (1-18:0, 2-18:1), cell envelope | H2O + 1-phosphatidyl-1D-myo-inositol 3-phosphate (1-18:0, 2-18:1) → 2 H+ + 1-phosphatidyl-1D-myo-inositol (1-18:0, 2-18:1) + phosphate | cytoplasm | - | INP52 or INP53 | -
r_3183: PI 3,5-P2 phosphatase (1-18:1, 2-18:1), cell envelope | H2O + 1-phosphatidyl-1D-myo-inositol 3,5-bisphosphate (1-18:1, 2-18:1) → 2 H+ + phosphate + 1-phosphatidyl-1D-myo-inositol 3-phosphate (1-18:1, 2-18:1) | cytoplasm | - | INP52 or INP53 | -
r_3119: PI 3-P phosphatase (1-18:1, 2-18:1), cell envelope | H2O + 1-phosphatidyl-1D-myo-inositol 3-phosphate (1-18:1, 2-18:1) → 2 H+ + 1-phosphatidyl-1D-myo-inositol (1-18:1, 2-18:1) + phosphate | cytoplasm | - | INP52 or INP53 | -
r_3184: PI 3,5-P2 phosphatase (1-16:0, 2-16:1), cytoplasm | H2O + 1-phosphatidyl-1D-myo-inositol 3,5-bisphosphate (1-16:0, 2-16:1) → 2 H+ + phosphate + 1-phosphatidyl-1D-myo-inositol 3-phosphate (1-16:0, 2-16:1) | cytoplasm | - | INP52 or INP53 | -
r_3120: PI 3-P phosphatase (1-16:0, 2-16:1), cytoplasm | H2O + 1-phosphatidyl-1D-myo-inositol 3-phosphate (1-16:0, 2-16:1) → 2 H+ + phosphate + 1-phosphatidyl-1D-myo-inositol (1-16:0, 2-16:1) | cytoplasm | - | YMR1 or INP52 or INP53 | -
r_3185: PI 3,5-P2 phosphatase (1-16:1, 2-16:1), cytoplasm | H2O + 1-phosphatidyl-1D-myo-inositol 3,5-bisphosphate (1-16:1, 2-16:1) → 2 H+ + phosphate + 1-phosphatidyl-1D-myo-inositol 3-phosphate (1-16:1, 2-16:1) | cytoplasm | - | INP52 or INP53 | -
r_3121: PI 3-P phosphatase (1-16:1, 2-16:1), cytoplasm | H2O + 1-phosphatidyl-1D-myo-inositol 3-phosphate (1-16:1, 2-16:1) → 2 H+ + phosphate + 1-phosphatidyl-1D-myo-inositol (1-16:1, 2-16:1) | cytoplasm | - | YMR1 or INP52 or INP53 | -
r_3186: PI 3,5-P2 phosphatase (1-18:0, 2-16:1), cytoplasm | H2O + 1-phosphatidyl-1D-myo-inositol 3,5-bisphosphate (1-18:0, 2-16:1) → 2 H+ + phosphate + 1-phosphatidyl-1D-myo-inositol 3-phosphate (1-18:0, 2-16:1) | cytoplasm | - | INP52 or INP53 | -
r_3122: PI 3-P phosphatase (1-18:0, 2-16:1), cytoplasm | H2O + 1-phosphatidyl-1D-myo-inositol 3-phosphate (1-18:0, 2-16:1) → 2 H+ + phosphate + 1-phosphatidyl-1D-myo-inositol (1-18:0, 2-16:1) | cytoplasm | - | YMR1 or INP52 or INP53 | -
r_3187: PI 3,5-P2 phosphatase (1-18:1, 2-16:1), cytoplasm | H2O + 1-phosphatidyl-1D-myo-inositol 3,5-bisphosphate (1-18:1, 2-16:1) → 2 H+ + phosphate + 1-phosphatidyl-1D-myo-inositol 3-phosphate (1-18:1, 2-16:1) | cytoplasm | - | INP52 or INP53 | -
r_3123: PI 3-P phosphatase (1-18:1, 2-16:1), cytoplasm | H2O + 1-phosphatidyl-1D-myo-inositol 3-phosphate (1-18:1, 2-16:1) → 2 H+ + phosphate + 1-phosphatidyl-1D-myo-inositol (1-18:1, 2-16:1) | cytoplasm | - | YMR1 or INP52 or INP53 | -
r_3188: PI 3,5-P2 phosphatase (1-16:0, 2-18:1), cytoplasm | H2O + 1-phosphatidyl-1D-myo-inositol 3,5-bisphosphate (1-16:0, 2-18:1) → 2 H+ + phosphate + 1-phosphatidyl-1D-myo-inositol 3-phosphate (1-16:0, 2-18:1) | cytoplasm | - | INP52 or INP53 | -
r_3124: PI 3-P phosphatase (1-16:0, 2-18:1), cytoplasm | H2O + 1-phosphatidyl-1D-myo-inositol 3-phosphate (1-16:0, 2-18:1) → 2 H+ + phosphate + 1-phosphatidyl-1D-myo-inositol (1-16:0, 2-18:1) | cytoplasm | - | YMR1 or INP52 or INP53 | -
r_3189: PI 3,5-P2 phosphatase (1-16:1, 2-18:1), cytoplasm | H2O + 1-phosphatidyl-1D-myo-inositol 3,5-bisphosphate (1-16:1, 2-18:1) → 2 H+ + phosphate + 1-phosphatidyl-1D-myo-inositol 3-phosphate (1-16:1, 2-18:1) | cytoplasm | - | INP52 or INP53 | -
r_3125: PI 3-P phosphatase (1-16:1, 2-18:1), cytoplasm | H2O + 1-phosphatidyl-1D-myo-inositol 3-phosphate (1-16:1, 2-18:1) → 2 H+ + phosphate + 1-phosphatidyl-1D-myo-inositol (1-16:1, 2-18:1) | cytoplasm | - | YMR1 or INP52 or INP53 | -
r_3190: PI 3,5-P2 phosphatase (1-18:0, 2-18:1), cytoplasm | H2O + 1-phosphatidyl-1D-myo-inositol 3,5-bisphosphate (1-18:0, 2-18:1) → 2 H+ + phosphate + 1-phosphatidyl-1D-myo-inositol 3-phosphate (1-18:0, 2-18:1) | cytoplasm | - | INP52 or INP53 | -
r_3126: PI 3-P phosphatase (1-18:0, 2-18:1), cytoplasm | H2O + 1-phosphatidyl-1D-myo-inositol 3-phosphate (1-18:0, 2-18:1) → 2 H+ + phosphate + 1-phosphatidyl-1D-myo-inositol (1-18:0, 2-18:1) | cytoplasm | - | YMR1 or INP52 or INP53 | -
r_3191: PI 3,5-P2 phosphatase (1-18:1, 2-18:1), cytoplasm | H2O + 1-phosphatidyl-1D-myo-inositol 3,5-bisphosphate (1-18:1, 2-18:1) → 2 H+ + phosphate + 1-phosphatidyl-1D-myo-inositol 3-phosphate (1-18:1, 2-18:1) | cytoplasm | - | INP52 or INP53 | -
r_3127: PI 3-P phosphatase (1-18:1, 2-18:1), cytoplasm | H2O + 1-phosphatidyl-1D-myo-inositol 3-phosphate (1-18:1, 2-18:1) → 2 H+ + phosphate + 1-phosphatidyl-1D-myo-inositol (1-18:1, 2-18:1) | cytoplasm | - | YMR1 or INP52 or INP53 | -
r_3200: PI 4,5-P2 phosphatase (1-16:0, 2-16:1), cytoplasm | H2O + 1-phosphatidyl-1D-myo-inositol 4,5-bisphosphate (1-16:0, 2-16:1) → 2 H+ + phosphate + 1-phosphatidyl-1D-myo-inositol 4-phosphate (1-16:0, 2-16:1) | cytoplasm | - | INP51 or INP52 or INP53 | -
r_3152: PI 4-P phosphatase (1-16:0, 2-16:1), cytoplasm | H2O + 1-phosphatidyl-1D-myo-inositol 4-phosphate (1-16:0, 2-16:1) → 2 H+ + phosphate + 1-phosphatidyl-1D-myo-inositol (1-16:0, 2-16:1) | cytoplasm | - | INP52 or INP53 | -
r_3201: PI 4,5-P2 phosphatase (1-16:1, 2-16:1), cytoplasm | H2O + 1-phosphatidyl-1D-myo-inositol 4,5-bisphosphate (1-16:1, 2-16:1) → 2 H+ + phosphate + 1-phosphatidyl-1D-myo-inositol 4-phosphate (1-16:1, 2-16:1) | cytoplasm | - | INP51 or INP52 or INP53 | -
r_3153: PI 4-P phosphatase (1-16:1, 2-16:1), cytoplasm | H2O + 1-phosphatidyl-1D-myo-inositol 4-phosphate (1-16:1, 2-16:1) → 2 H+ + phosphate + 1-phosphatidyl-1D-myo-inositol (1-16:1, 2-16:1) | cytoplasm | - | INP52 or INP53 | -
r_3202: PI 4,5-P2 phosphatase (1-18:0, 2-16:1), cytoplasm | H2O + 1-phosphatidyl-1D-myo-inositol 4,5-bisphosphate (1-18:0, 2-16:1) → 2 H+ + phosphate + 1-phosphatidyl-1D-myo-inositol 4-phosphate (1-18:0, 2-16:1) | cytoplasm | - | INP51 or INP52 or INP53 | -
r_3154: PI 4-P phosphatase (1-18:0, 2-16:1), cytoplasm | H2O + 1-phosphatidyl-1D-myo-inositol 4-phosphate (1-18:0, 2-16:1) → 2 H+ + phosphate + 1-phosphatidyl-1D-myo-inositol (1-18:0, 2-16:1) | cytoplasm | - | INP52 or INP53 | -
r_3203: PI 4,5-P2 phosphatase (1-18:1, 2-16:1), cytoplasm | H2O + 1-phosphatidyl-1D-myo-inositol 4,5-bisphosphate (1-18:1, 2-16:1) → 2 H+ + phosphate + 1-phosphatidyl-1D-myo-inositol 4-phosphate (1-18:1, 2-16:1) | cytoplasm | - | INP51 or INP52 or INP53 | -
r_3155: PI 4-P phosphatase (1-18:1, 2-16:1), cytoplasm | H2O + 1-phosphatidyl-1D-myo-inositol 4-phosphate (1-18:1, 2-16:1) → 2 H+ + phosphate + 1-phosphatidyl-1D-myo-inositol (1-18:1, 2-16:1) | cytoplasm | - | INP52 or INP53 | -
r_3204: PI 4,5-P2 phosphatase (1-16:0, 2-18:1), cytoplasm | H2O + 1-phosphatidyl-1D-myo-inositol 4,5-bisphosphate (1-16:0, 2-18:1) → 2 H+ + phosphate + 1-phosphatidyl-1D-myo-inositol 4-phosphate (1-16:0, 2-18:1) | cytoplasm | - | INP51 or INP52 or INP53 | -
r_3156: PI 4-P phosphatase (1-16:0, 2-18:1), cytoplasm | H2O + 1-phosphatidyl-1D-myo-inositol 4-phosphate (1-16:0, 2-18:1) → 2 H+ + phosphate + 1-phosphatidyl-1D-myo-inositol (1-16:0, 2-18:1) | cytoplasm | - | INP52 or INP53 | -
r_3205: PI 4,5-P2 phosphatase (1-16:1, 2-18:1), cytoplasm | H2O + 1-phosphatidyl-1D-myo-inositol 4,5-bisphosphate (1-16:1, 2-18:1) → 2 H+ + phosphate + 1-phosphatidyl-1D-myo-inositol 4-phosphate (1-16:1, 2-18:1) | cytoplasm | - | INP51 or INP52 or INP53 | -
r_3157: PI 4-P phosphatase (1-16:1, 2-18:1), cytoplasm | H2O + 1-phosphatidyl-1D-myo-inositol 4-phosphate (1-16:1, 2-18:1) → 2 H+ + phosphate + 1-phosphatidyl-1D-myo-inositol (1-16:1, 2-18:1) | cytoplasm | - | INP52 or INP53 | -
r_3206: PI 4,5-P2 phosphatase (1-18:0, 2-18:1), cytoplasm | H2O + 1-phosphatidyl-1D-myo-inositol 4,5-bisphosphate (1-18:0, 2-18:1) → 2 H+ + phosphate + 1-phosphatidyl-1D-myo-inositol 4-phosphate (1-18:0, 2-18:1) | cytoplasm | - | INP51 or INP52 or INP53 | -
r_3158: PI 4-P phosphatase (1-18:0, 2-18:1), cytoplasm | H2O + 1-phosphatidyl-1D-myo-inositol 4-phosphate (1-18:0, 2-18:1) → 2 H+ + phosphate + 1-phosphatidyl-1D-myo-inositol (1-18:0, 2-18:1) | cytoplasm | - | INP52 or INP53 | -
r_3207: PI 4,5-P2 phosphatase (1-18:1, 2-18:1), cytoplasm | H2O + 1-phosphatidyl-1D-myo-inositol 4,5-bisphosphate (1-18:1, 2-18:1) → 2 H+ + phosphate + 1-phosphatidyl-1D-myo-inositol 4-phosphate (1-18:1, 2-18:1) | cytoplasm | - | INP51 or INP52 or INP53 | -
r_3159: PI 4-P phosphatase (1-18:1, 2-18:1), cytoplasm | H2O + 1-phosphatidyl-1D-myo-inositol 4-phosphate (1-18:1, 2-18:1) → 2 H+ + phosphate + 1-phosphatidyl-1D-myo-inositol (1-18:1, 2-18:1) | cytoplasm | - | INP52 or INP53 | -
r_2868: PI 4-P 5-kinase (1-16:0, 2-16:1), cell envelope | H+ + ATP + 1-phosphatidyl-1D-myo-inositol 4-phosphate (1-16:0, 2-16:1) → ADP + 1-phosphatidyl-1D-myo-inositol 4,5-bisphosphate (1-16:0, 2-16:1) | cytoplasm | - | MSS4 | -
r_3192: PI 4,5-P2 phosphatase (1-16:0, 2-16:1), cell envelope | 1-phosphatidyl-1D-myo-inositol 4,5-bisphosphate (1-16:0, 2-16:1) + H2O → 2 H+ + 1-phosphatidyl-1D-myo-inositol 4-phosphate (1-16:0, 2-16:1) + phosphate | cytoplasm | - | INP51 or INP52 or INP53 | -
r_3144: PI 4-P phosphatase (1-16:0, 2-16:1), cell envelope | 1-phosphatidyl-1D-myo-inositol 4-phosphate (1-16:0, 2-16:1) + H2O → 2 H+ + 1-phosphatidyl-1D-myo-inositol (1-16:0, 2-16:1) + phosphate | cytoplasm | - | INP52 or INP53 | -
r_2869: PI 4-P 5-kinase (1-16:1, 2-16:1), cell envelope | H+ + ATP + 1-phosphatidyl-1D-myo-inositol 4-phosphate (1-16:1, 2-16:1) → ADP + 1-phosphatidyl-1D-myo-inositol 4,5-bisphosphate (1-16:1, 2-16:1) | cytoplasm | - | MSS4 | -
r_3193: PI 4,5-P2 phosphatase (1-16:1, 2-16:1), cell envelope | 1-phosphatidyl-1D-myo-inositol 4,5-bisphosphate (1-16:1, 2-16:1) + H2O → 2 H+ + 1-phosphatidyl-1D-myo-inositol 4-phosphate (1-16:1, 2-16:1) + phosphate | cytoplasm | - | INP51 or INP52 or INP53 | -
r_3145: PI 4-P phosphatase (1-16:1, 2-16:1), cell envelope | 1-phosphatidyl-1D-myo-inositol 4-phosphate (1-16:1, 2-16:1) + H2O → 2 H+ + 1-phosphatidyl-1D-myo-inositol (1-16:1, 2-16:1) + phosphate | cytoplasm | - | INP52 or INP53 | -
r_2870: PI 4-P 5-kinase (1-18:0, 2-16:1), cell envelope | H+ + ATP + 1-phosphatidyl-1D-myo-inositol 4-phosphate (1-18:0, 2-16:1) → ADP + 1-phosphatidyl-1D-myo-inositol 4,5-bisphosphate (1-18:0, 2-16:1) | cytoplasm | - | MSS4 | -
r_3194: PI 4,5-P2 phosphatase (1-18:0, 2-16:1), cell envelope | 1-phosphatidyl-1D-myo-inositol 4,5-bisphosphate (1-18:0, 2-16:1) + H2O → 2 H+ + 1-phosphatidyl-1D-myo-inositol 4-phosphate (1-18:0, 2-16:1) + phosphate | cytoplasm | - | INP51 or INP52 or INP53 | -
r_3146: PI 4-P phosphatase (1-18:0, 2-16:1), cell envelope | 1-phosphatidyl-1D-myo-inositol 4-phosphate (1-18:0, 2-16:1) + H2O → 2 H+ + 1-phosphatidyl-1D-myo-inositol (1-18:0, 2-16:1) + phosphate | cytoplasm | - | INP52 or INP53 | -
r_2871: PI 4-P 5-kinase (1-18:1, 2-16:1), cell envelope | H+ + ATP + 1-phosphatidyl-1D-myo-inositol 4-phosphate (1-18:1, 2-16:1) → ADP + 1-phosphatidyl-1D-myo-inositol 4,5-bisphosphate (1-18:1, 2-16:1) | cytoplasm | - | MSS4 | -
r_3195: PI 4,5-P2 phosphatase (1-18:1, 2-16:1), cell envelope | 1-phosphatidyl-1D-myo-inositol 4,5-bisphosphate (1-18:1, 2-16:1) + H2O → 2 H+ + 1-phosphatidyl-1D-myo-inositol 4-phosphate (1-18:1, 2-16:1) + phosphate | cytoplasm | - | INP51 or INP52 or INP53 | -
r_3147: PI 4-P phosphatase (1-18:1, 2-16:1), cell envelope | 1-phosphatidyl-1D-myo-inositol 4-phosphate (1-18:1, 2-16:1) + H2O → 2 H+ + 1-phosphatidyl-1D-myo-inositol (1-18:1, 2-16:1) + phosphate | cytoplasm | - | INP52 or INP53 | -
r_2872: PI 4-P 5-kinase (1-16:0, 2-18:1), cell envelope | H+ + ATP + 1-phosphatidyl-1D-myo-inositol 4-phosphate (1-16:0, 2-18:1) → ADP + 1-phosphatidyl-1D-myo-inositol 4,5-bisphosphate (1-16:0, 2-18:1) | cytoplasm | - | MSS4 | -
r_3196: PI 4,5-P2 phosphatase (1-16:0, 2-18:1), cell envelope | 1-phosphatidyl-1D-myo-inositol 4,5-bisphosphate (1-16:0, 2-18:1) + H2O → 2 H+ + 1-phosphatidyl-1D-myo-inositol 4-phosphate (1-16:0, 2-18:1) + phosphate | cytoplasm | - | INP51 or INP52 or INP53 | -
r_3148: PI 4-P phosphatase (1-16:0, 2-18:1), cell envelope | 1-phosphatidyl-1D-myo-inositol 4-phosphate (1-16:0, 2-18:1) + H2O → 2 H+ + 1-phosphatidyl-1D-myo-inositol (1-16:0, 2-18:1) + phosphate | cytoplasm | - | INP52 or INP53 | -
r_2873: PI 4-P 5-kinase (1-16:1, 2-18:1), cell envelope | H+ + ATP + 1-phosphatidyl-1D-myo-inositol 4-phosphate (1-16:1, 2-18:1) → ADP + 1-phosphatidyl-1D-myo-inositol 4,5-bisphosphate (1-16:1, 2-18:1) | cytoplasm | - | MSS4 | -
r_3197: PI 4,5-P2 phosphatase (1-16:1, 2-18:1), cell envelope | 1-phosphatidyl-1D-myo-inositol 4,5-bisphosphate (1-16:1, 2-18:1) + H2O → 2 H+ + 1-phosphatidyl-1D-myo-inositol 4-phosphate (1-16:1, 2-18:1) + phosphate | cytoplasm | - | INP51 or INP52 or INP53 | -
r_3149: PI 4-P phosphatase (1-16:1, 2-18:1), cell envelope | 1-phosphatidyl-1D-myo-inositol 4-phosphate (1-16:1, 2-18:1) + H2O → 2 H+ + 1-phosphatidyl-1D-myo-inositol (1-16:1, 2-18:1) + phosphate | cytoplasm | - | INP52 or INP53 | -
r_2874: PI 4-P 5-kinase (1-18:0, 2-18:1), cell envelope | H+ + ATP + 1-phosphatidyl-1D-myo-inositol 4-phosphate (1-18:0, 2-18:1) → ADP + 1-phosphatidyl-1D-myo-inositol 4,5-bisphosphate (1-18:0, 2-18:1) | cytoplasm | - | MSS4 | -
r_3198: PI 4,5-P2 phosphatase (1-18:0, 2-18:1), cell envelope | 1-phosphatidyl-1D-myo-inositol 4,5-bisphosphate (1-18:0, 2-18:1) + H2O → 2 H+ + 1-phosphatidyl-1D-myo-inositol 4-phosphate (1-18:0, 2-18:1) + phosphate | cytoplasm | - | INP51 or INP52 or INP53 | -
r_3150: PI 4-P phosphatase (1-18:0, 2-18:1), cell envelope | 1-phosphatidyl-1D-myo-inositol 4-phosphate (1-18:0, 2-18:1) + H2O → 2 H+ + 1-phosphatidyl-1D-myo-inositol (1-18:0, 2-18:1) + phosphate | cytoplasm | - | INP52 or INP53 | -
r_2875: PI 4-P 5-kinase (1-18:1, 2-18:1), cell envelope | H+ + ATP + 1-phosphatidyl-1D-myo-inositol 4-phosphate (1-18:1, 2-18:1) → ADP + 1-phosphatidyl-1D-myo-inositol 4,5-bisphosphate (1-18:1, 2-18:1) | cytoplasm | - | MSS4 | -
r_3199: PI 4,5-P2 phosphatase (1-18:1, 2-18:1), cell envelope | 1-phosphatidyl-1D-myo-inositol 4,5-bisphosphate (1-18:1, 2-18:1) + H2O → 2 H+ + 1-phosphatidyl-1D-myo-inositol 4-phosphate (1-18:1, 2-18:1) + phosphate | cytoplasm | - | INP51 or INP52 or INP53 | -
r_3151: PI 4-P phosphatase (1-18:1, 2-18:1), cell envelope | 1-phosphatidyl-1D-myo-inositol 4-phosphate (1-18:1, 2-18:1) + H2O → 2 H+ + 1-phosphatidyl-1D-myo-inositol (1-18:1, 2-18:1) + phosphate | cytoplasm | - | INP52 or INP53 | -